AGORA2 Parabacteroides sp D26: Reactions with no subsystem
Organism: Parabacteroides sp D26
1 reaction.

1. bio1
   0.0030965 10-Formyltetrahydrofolate + 0.0030965 2-Demethylmenaquinone 8 + 0.0030965 5-Methyltetrahydrofolate + 0.0030965 acyl carrier protein + 0.025011 Peptidoglycan polymer (n subunits) + 0.0030965 Adenosylcobalamin + 0.42793 L-alanine + 0.0030965 S-Adenosyl-L-methionine + 0.2467 L-arginine + 0.20083 L-asparagine + 0.20083 L-aspartate + 40.1102 ATP + 0.0030965 calcium(2+) + 0.0030965 Chloride + 0.010648 cardiolipin (tetraoctadecanoyl, n-C18:0) + 0.010648 cardiolipin (14-methyl-hexadecanoyl, anteiso-C17) + 0.010648 cardiolipin (15-methyl-hexadecanoyl, iso-C17) + 0.0030965 CoA + 0.0030965 Co2+ + 0.025011 core oligosaccharide lipid A + 0.084104 CTP + 0.0030965 Cu2+ + 0.076147 L-cysteine + 0.017463 dATP + 0.01458 dCTP + 0.01458 dGTP + DNA replication + 0.02504 dTDP-L-rhamnose + 0.017463 dTTP + 0.0030965 FAD + 0.0030965 Fe2+ + 0.0030965 Fe3+ + 0.21909 L-glutamine + 0.21909 L-glutamate + 0.50987 Glycine + 0.0030965 Reduced glutathione + 0.13541 GTP + 35.5403 H2O + 0.079264 L-histidine + 0.2418 L-isoleucine + 0.0030965 potassium + 0.02504 KDO(2)-lipid IV(A) with laurate + 0.37539 L-leucine + 0.28544 L-lysine + 0.1278 L-methionine + 0.0030965 magnesium + 0.0030965 Mn2+ + 0.0030965 Menaquinone 8 + 0.0030965 NAD+ + 0.0030965 NADP+ + 0.010648 phosphatidylethanolamine (dioctadecanoyl, n-C18:0) + 0.010648 Phosphatidylethanolamine (14-methyl-hexadecanoyl, anteiso-C17) + 0.010648 Phosphatidylethanolamine (15-methyl-hexadecanoyl, iso-C17) + 0.010648 Phosphatidylglycerol (dioctadecanoyl, n-C18:0) + 0.010648 Phosphatidylglycerol (14-methyl-hexadecanoyl, anteiso-C17) + 0.010648 Phosphatidylglycerol (15-methyl-hexadecanoyl, iso-C17) + 0.15452 L-phenylalanine + 0.0030965 Protoheme + 0.18435 L-proline + Protein biosynthesis + 0.0030965 Putrescine + 0.0030965 Pyridoxal 5-phosphate + 0.0030965 Ubiquinone-8 + 0.0030965 Riboflavin + RNA transcription + 0.17946 L-serine + 0.0030965 Siroheme + 0.0030965 sulfate + 0.0030965 Spermidine + 0.0030965 5,6,7,8-Tetrahydrofolate + 0.0030965 Thiamine diphosphate + 0.21107 L-threonine + 0.047202 L-tryptophan + 0.12068 L-tyrosine + 0.025011 Undecaprenyl diphosphate + 0.090832 UTP + 0.35223 L-valine + 0.0030965 Zinc -> 0.025011 Peptidoglycan polymer (n-1 subunits) + 40 ADP + 0.0030965 apoprotein + Produced biomass + 0.0030965 Cobinamide + 0.0030965 5,6-Dimethylbenzimidazole + 40 H+ + 39.9969 phosphate + 0.4846 Diphosphate  (cytoplasm)